Glyoxylate and dicarboxylate metabolism in Paenibacillus graminis
Subsystem of Paenibacillus_graminis_C4D1M (opencobra/cobratoolbox), a genome-scale metabolic model of Paenibacillus graminis. It holds 20 reactions and 42 genes.

reaction | equation | compartment | EC | gene rule | PMID
(R)-3-Hydroxybutanoyl-CoA:NADP+ oxidoreductase | NADP+ + (R)-3-hydroxybutanoyl-CoA(4-) ⇌ H+ + NADPH + Acetoacetyl-CoA | cytosol | - | (g.1267.peg.3421 or g.1267.peg.1678) or (g.1267.peg.3421 or g.1267.peg.1678) | -
formate dehydrogenase | NAD+ + Formate → NADH + CO2 | cytosol | 1.2.1.2 | (g.1267.peg.4007 or g.1267.peg.2134) or g.1267.peg.6062 or g.1267.peg.2 | -
Glycoaldehyde:CO2 ligase | CO2 + glycolaldehyde → H+ + 3-hydroxypyruvate | cytosol | - | g.1267.peg.1393 or g.1267.peg.4493 or g.1267.peg.460 or g.1267.peg.2216 or g.1267.peg.617 or g.1267.peg.4529 or g.1267.peg.4909 | -
hydroxypyruvate isomerase | 3-hydroxypyruvate ⇌ 2-Hydroxy-3-oxopropanoate | cytosol | 5.3.1.22 | g.1267.peg.1845 or g.1267.peg.1852 | -
tartronate semialdehyde reductase | H+ + 2-Hydroxy-3-oxopropanoate + NADH ⇌ NAD+ + D-glycerate | cytosol | 1.1.1, 1.1.1.60 | (g.1267.peg.5404 or g.1267.peg.1688) or (g.1267.peg.5404 or g.1267.peg.1688) | -
glycerate kinase | ATP + D-glycerate → H+ + ADP + D-Glycerate 2-phosphate | cytosol | 2.7.1.165, 2.7.1.31 | g.1267.peg.4194 | -
tartronate semialdehyde reductase, NADP | H+ + NADPH + 2-Hydroxy-3-oxopropanoate → NADP+ + D-glycerate | cytosol | - | (g.1267.peg.5404 or g.1267.peg.1688) or (g.1267.peg.5404 or g.1267.peg.1688) | -
glu-L[c]:ferredoxin oxidoreductase (transaminating) | 2 L-glutamate(1-) + Oxidized ferredoxin ⇌ 2-Oxoglutarate + L-glutamine + Reduced ferredoxin | cytosol | - | g.1267.peg.873 | -
Glyoxylate synthase, reversible | H+ + CoA + (S)-malate(2-) ⇌ H2O + Acetyl-CoA + glyoxylate | cytosol | - | g.1267.peg.6086 or g.1267.peg.1599 | -
glyoxalate carboligase | H+ + 2 glyoxylate → 2-Hydroxy-3-oxopropanoate + CO2 | cytosol | 4.1.1.47 | g.1267.peg.1730 | -
glyoxylate oxidase | H2O + NAD+ + glyoxylate → 2 H+ + NADH + oxalate(2-) | cytosol | - | g.1267.peg.3441 or g.1267.peg.1154 or g.1267.peg.4839 or g.1267.peg.4287 or g.1267.peg.1589 or g.1267.peg.1720 or g.1267.peg.5698 or g.1267.peg.1942 or g.1267.peg.4474 or g.1267.peg.6883 or g.1267.peg.1649 or g.1267.peg.1290 | -
Glycolate dehydrogenase (NAD) | H+ + NADH + glyoxylate → NAD+ + glycolate | cytosol | 1.1.1.26, 1.1.1.29, 1.1.1.79 | (g.1267.peg.6806 and g.1267.peg.6806) or g.1267.peg.6806 | -
Glycolate oxidase | O2 + glycolate → Hydrogen peroxide + glyoxylate | cytosol | 1.1.3.15 | unknown gene and g.1267.peg.509 | -
Glycolate dehydrogenase (NADP) | H+ + NADPH + glyoxylate → NADP+ + glycolate | cytosol | 1.1.1.79 | g.1267.peg.6806 and g.1267.peg.6806 | -
Glycolate oxidase | Ubiquinone-8 + glycolate → glyoxylate + Ubiquinol-8 | cytosol | - | g.1267.peg.274 and g.1267.peg.877 and g.1267.peg.509 | -
Glycolate oxidase | Menaquinone 8 + glycolate → glyoxylate + Menaquinol 8 | cytosol | - | g.1267.peg.509 and g.1267.peg.877 and g.1267.peg.274 | -
Glycolate oxidase | 2-Demethylmenaquinone 8 + glycolate → glyoxylate + 2-Demethylmenaquinol 8 | cytosol | - | g.1267.peg.509 and g.1267.peg.274 and g.1267.peg.877 | -
Phosphoglycolate phosphatase | H2O + 2-phosphonatoglycolate(3-) → phosphate + glycolate | cytosol | 3.1.3.18 | g.1267.peg.1697 or g.1267.peg.5641 | -
tartrate dehydrogenase | NAD+ + L-tartrate ⇌ H+ + NADH + Oxaloglycolate | cytosol | 1.1.1.93 | ((g.1267.peg.1922 or g.1267.peg.1167) and (g.1267.peg.1922 or g.1267.peg.1167)) or (g.1267.peg.1922 or g.1267.peg.1167) | -
meso-Tartaric acid:NAD+ oxidoreductase | NAD+ + meso-Tartrate ⇌ H+ + NADH + Oxaloglycolate | cytosol | 1.1.1.93 | ((g.1267.peg.1167 or g.1267.peg.1922) and (g.1267.peg.1922 or g.1267.peg.1167)) or (g.1267.peg.1922 or g.1267.peg.1167) | -

Genes: g.1267.peg.3421, g.1267.peg.1678, g.1267.peg.4007, g.1267.peg.2134, g.1267.peg.6062, g.1267.peg.2, g.1267.peg.1393, g.1267.peg.4493, g.1267.peg.460, g.1267.peg.2216, g.1267.peg.617, g.1267.peg.4529, g.1267.peg.4909, g.1267.peg.873, g.1267.peg.1730, g.1267.peg.3441, g.1267.peg.1154, g.1267.peg.4839, g.1267.peg.4287, g.1267.peg.1589, g.1267.peg.1720, g.1267.peg.5698, g.1267.peg.1942, g.1267.peg.4474, g.1267.peg.6883, g.1267.peg.1649, g.1267.peg.1290, g.1267.peg.6086, g.1267.peg.1599, g.1267.peg.4194, g.1267.peg.6806, g.1267.peg.509, g.1267.peg.274, g.1267.peg.877, g.1267.peg.1845, g.1267.peg.1852, g.1267.peg.1697, g.1267.peg.5641, g.1267.peg.1922, g.1267.peg.1167, g.1267.peg.5404, g.1267.peg.1688